One subsystem of Trypanosoma cruzi Dm28c_GCA_003177105.1.seed (wupeng1998/PEAR), a genome-scale metabolic model of Trypanosoma cruzi Dm28c: 4 reactions and 2 genes.
The model file names no subsystems; reactions are grouped by the subsystem or pathway that their identifiers have in BiGG, VMH, KEGG or MetaCyc, so a group may be only a fragment of its pathway.

1. ATP:pyridoxal 5'-phosphotransferase, EC 2.7.1.35
   ATP + Pyridoxal => ADP + Pyridoxal phosphate + H+  (cytosol)
   Genes: PWU91717.1

2. O-Phospho-4-hydroxy-L-threonine phospho-lyase (adding water), EC 4.2.3.1
   H2O + 4-(Phosphonooxy)-threonine => Phosphate + 4-Hydroxy-L-threonine  (cytosol)
   Genes: PWU94609.1

3. ATP:pyridoxine 5'-phosphotransferase, EC 2.7.1.-, 2.7.1.35
   ATP + Pyridoxol => ADP + H+ + Pyridoxine phosphate  (cytosol)
   Genes: PWU91717.1

4. ATP:pyridoxal 5'-phosphotransferase, EC 2.7.1.35
   ATP + PM => ADP + H+ + Pyridoxamine phosphate  (cytosol)
   Genes: PWU91717.1

Genes: PWU91717.1, PWU94609.1

Subsystem: Vitamin B6 metabolism